LF_bin_16_pep (JianfengLiu1/Biohydrogen_GEMs_iMeta): Transport of unknown mechanism
Organism: an organism or community that the file does not name
1 reaction.
The model file names no subsystems; reactions are grouped by the subsystem or pathway that their identifiers have in BiGG, VMH, KEGG or MetaCyc, so a group may be only a fragment of its pathway.

Boundary reactions, extracellular space, both ways: Thiamin.